One subsystem of bin_126 (David-Lee86/min-com-choc), a genome-scale metabolic model of an organism or community that the file does not name: 5 reactions and 3 genes.

- GTP + H2O → H+ + formate + 7,8-dihydroneopterin 3'-triphosphate in the cytosol. GTP 7,8-8,9-dihydrolase, encoded by bin_126_contig1_246995_247606_-.
- 7,8-dihydroneopterin 3'-triphosphate + H2O → H+ + 7,8-dihydroneopterin 3'-phosphate + diphosphate in the cytosol. Dihydroneopterin triphosphate pyrophosphatase, no gene assigned.
- 7,8-dihydroneopterin 3'-phosphate + H2O → D-erythro-7,8-dihydroneopterin + phosphate in the cytosol. Dihydroneopterin monophosphate dephosphorylase, no gene assigned.
- D-erythro-7,8-dihydroneopterin → glycolaldehyde + 6-(hydroxymethyl)-7,8-dihydropterin in the cytosol. 2-Amino-4-hydroxy-6-(D-erythro-1,2,3-trihydroxypropyl)-7,8-, encoded by bin_126_contig2_184952_185248_+.
- 6-(hydroxymethyl)-7,8-dihydropterin + ATP → H+ + (7,8-dihydropterin-6-yl)methyl diphosphate + AMP in the cytosol. ATP:2-amino-4-hydroxy-6-hydroxymethyl-7,8-dihydropteridine, encoded by bin_126_contig2_755817_756329_+.

Subsystem: 6-hydroxymethyl-dihydropterin diphosphate biosynthesis I